Glycerophospholipid metabolism in Helicobacter pylori XZ274
Subsystem of 1127122.3 (emmamglass/PATHGENN), a genome-scale metabolic model of Helicobacter pylori XZ274. It holds 15 reactions and 11 genes.
The model file names no subsystems; reactions are grouped by the subsystem or pathway that their identifiers have in BiGG, VMH, KEGG or MetaCyc, so a group may be only a fragment of its pathway.
Gene identifiers with a prefix, such as hpy:HP0961, appear to be sequence matches in KEGG and can belong to other species.

1. 1.1.1.8-RXN (rxn37873_c), EC 1.1.1.94
   Glycerol-3-phosphate + NAD ⇌ NADH + H+ + Glycerone-phosphate  (cytosol)
   Genes: hpy:HP0961 or hpyr:K747_06110

2. Glycerol-3-Phosphate Dehydrogenase (Nad(P)+)-(Nadp) (rxn31786_c), EC 1.1.1.94
   NADP + Glycerol-3-phosphate ⇌ NADPH + H+ + Glycerone-phosphate  (cytosol)
   Genes: hpy:HP0961 or hpyr:K747_06110

3. Phsophatidyl-L-serine carboxy-lyase (rxn06090_c), EC 4.1.1.65
   ps_BS + H+ ⇌ Phosphatidylethanolamine + CO2  (cytosol)
   Genes: hey:MWE_0058 or lbj:LBJ_1632

4. Phosphatidylethanolamine phosphatidohydrolase (rxn06086_c), EC 3.1.4.4
   H2O + Phosphatidylethanolamine ⇌ H+ + Aminoethanol + 1,2-diacyl-sn-glycerol 3-phosphate  (cytosol)
   Genes: hmr:Hipma_0927

5. CDPdiacylglycerol phosphatidylhydrolase (rxn06041_c), EC 3.6.1.26
   H2O + CDP-diacylglycerol ⇌ CMP + 2 H+ + 1,2-diacyl-sn-glycerol 3-phosphate  (cytosol)
   Genes: hey:MWE_0569

6. CTP:phosphatidate cytidyltransferase (rxn06043_c), EC 2.7.7.41
   CTP + 1,2-diacyl-sn-glycerol 3-phosphate ⇌ PPi + CDP-diacylglycerol  (cytosol)
   Genes: hey:MWE_0290

7. CDPdiacylglycerol:sn-glycerol-3-phosphate 3-phosphatidyltransferase (rxn06045_c), EC 2.7.8.5
   CDP-diacylglycerol + Glycerol-3-phosphate ⇌ CMP + Phosphatidylglycerophosphate + H+  (cytosol)
   Genes: hpx:HMPREF0462_0491

8. Phosphatidylglycerophosphate phosphohydrolase (rxn06080_c), EC 3.1.3.27
   H2O + Phosphatidylglycerophosphate ⇌ Phosphate + Phosphatidylglycerol  (cytosol)
   Genes: hey:MWE_0758

9. cardiolipin synthase (rxn07267_c), EC 2.7.8.-
   2 Phosphatidylglycerol ⇌ Glycerol + Cardiolipin  (cytosol)
   Genes: acit:HPK19_19135

10. Phosphatidylcholine phosphatidohydrolase (rxn05963_c), EC 3.1.4.4
   Lecithin + H2O ⇌ Choline + H+ + 1,2-diacyl-sn-glycerol 3-phosphate  (cytosol)
   Genes: hmr:Hipma_0927

11. Phosphatidylethanolamine 2-acylhydrolase (rxn06088_c), EC 3.1.1.4
   H2O + Phosphatidylethanolamine ⇌ L-2-Lysophosphatidylethanolamine + Carboxylic acid + H+  (cytosol)
   Genes: hey:MWE_1025

12. Phosphatidylserine 1-acylhydrolase (rxn06562_c), EC 3.1.1.32
   H2O + ps_BS ⇌ 2-Acyl-sn-glycero-3-phosphoserine + Carboxylic acid + H+  (cytosol)
   Genes: hey:MWE_1025

13. Phosphatidylethanolamine 1-acylhydrolase (rxn06089_c), EC 3.1.1.32
   H2O + Phosphatidylethanolamine ⇌ L-1-Lysophosphatidylethanolamine + Carboxylic acid + H+  (cytosol)
   Genes: hey:MWE_1025

14. Phosphatidylcholine 2-acylhydrolase (rxn15169_c), EC 3.1.1.4
   H2O + Lecithin ⇌ 2-Lysolecithin + Fatty acid + H+  (cytosol)
   Genes: hey:MWE_1025

15. Phosphatidylcholine 1-acylhydrolase (rxn15170_c), EC 3.1.1.32
   H2O + Lecithin ⇌ 3-Lysolecithin + H+ + Fatty acid  (cytosol)
   Genes: hey:MWE_1025